One subsystem of m9-EX_glc__D_e:10.0Context_Model (extrevaro/e-merlin), a genome-scale metabolic model of Escherichia coli str. K-12 substr. MG1655: 10 reactions and 22 genes.
The model file names no subsystems; reactions are grouped by the subsystem or pathway that their identifiers have in BiGG, VMH, KEGG or MetaCyc, so a group may be only a fragment of its pathway.

1. Alanyl aminopeptidase (cys-gly), EC 3.4.11.1, 3.4.11.2, 3.4.11.23
   Cys Gly C5H10N2O3S + H2O → L-Cysteine + Glycine  (cytosol)
   Genes: pepD [b0237] or pepN [b0932] or pepB [b2523] or pepA [b4260]

2. Cysteine Desulfhydrase, EC 4.4.1.1, 4.4.1.28, 4.4.1.8
   L-Cysteine + H2O → Hydrogen sulfide + Ammonium + Pyruvate  (cytosol)
   Genes: metC [b3008] or tnaA [b3708]

3. Cysteine synthase, EC 2.5.1.47, 2.5.1.65
   O-Acetyl-L-serine + Hydrogen sulfide → Acetate + L-Cysteine + H+  (cytosol)
   Genes: cysK [b2414] or cysM [b2421]

4. Sulfate adenyltransferase, EC 2.7.7.4
   ATP C10H12N5O13P3 + GTP C10H12N5O14P3 + H2O + Sulfate → Adenosine 5'-phosphosulfate + GDP C10H12N5O11P2 + Phosphate + Diphosphate  (cytosol)
   Genes: cysN [b2751] and cysD [b2752]

5. Adenylyl-sulfate kinase, EC 2.7.1.25
   Adenosine 5'-phosphosulfate + ATP C10H12N5O13P3 → ADP C10H12N5O10P2 + H+ + 3'-Phosphoadenylyl sulfate  (cytosol)
   Genes: cysC [b2750]

6. Phosphoadenylyl-sulfate reductase (thioredoxin), EC 1.8.4.8
   3'-Phosphoadenylyl sulfate + Reduced thioredoxin → 2 H+ + Adenosine 3',5'-bisphosphate + Oxidized thioredoxin + Sulfite  (cytosol)
   Genes: (trxC [b2582] and cysH [b2762]) or (cysH [b2762] and trxA [b3781])

7. 3',5'-bisphosphate nucleotidase, EC 3.1.3.7, 3.1.3.97
   H2O + Adenosine 3',5'-bisphosphate → AMP C10H12N5O7P + Phosphate  (cytosol)
   Genes: cysQ [b4214]

8. Sulfite reductase (NADPH2), EC 1.8.1.2
   5 H+ + 3 NADPH + Sulfite → 3 H2O + Hydrogen sulfide + 3 NADP+  (cytosol)
   Genes: cysI [b2763] and cysJ [b2764]

9. Phosphoadenylyl-sulfate reductase (glutaredoxin), EC 1.8.4.8
   Glutaredoxin (reduced) + 3'-Phosphoadenylyl sulfate → Glutaredoxin (oxidized) + 2 H+ + Adenosine 3',5'-bisphosphate + Sulfite  (cytosol)
   Genes: (grxA [b0849] and cysH [b2762]) or (grxB [b1064] and cysH [b2762]) or (grxD [b1654] and cysH [b2762]) or (cysH [b2762] and grxC [b3610])

10. Serine O-acetyltransferase, EC 2.3.1.30
   Acetyl-CoA + L-Serine ⇌ O-Acetyl-L-serine + CoA  (cytosol)
   Genes: cysE [b3607]

Subsystem: Cysteine Metabolism